One subsystem of meoh_v2_KBase_model (marichards/methanococcus), a genome-scale metabolic model of an organism or community that the file does not name: 6 reactions and 4 genes.
The model file names no subsystems; reactions are grouped by the subsystem or pathway that their identifiers have in BiGG, VMH, KEGG or MetaCyc, so a group may be only a fragment of its pathway.

reaction | equation | compartment | EC | gene rule | PMID
ATP:4-amino-5-hydroxymethyl-2-methylpyrimidine 5-phosphotransferase | Toxopyrimidine + ATP <-> ADP + 4-Amino-5-phosphomethyl-2-methylpyrimidine | cytosol_0 | 2.7.1.49 | kb|g.575.peg.1639 | -
ATP:4-amino-2-methyl-5-phosphomethylpyrimidine phosphotransferase | ATP + 4-Amino-5-phosphomethyl-2-methylpyrimidine <-> ADP + 4-Amino-2-methyl-5-diphosphomethylpyrimidine | cytosol_0 | 2.7.4.7 | kb|g.575.peg.1639 | -
2-Methyl-4-amino-5-hydroxymethylpyrimidine-diphosphate:4-methyl-5- | 4-Methyl-5--2-phosphoethyl-thiazole + H+ + 4-Amino-2-methyl-5-diphosphomethylpyrimidine <-> Thiamine phosphate + PPi | cytosol_0 | 2.5.1.3 | kb|g.575.peg.1139 | -
ATP:thiamin-phosphate phosphotransferase | ATP + Thiamine phosphate <-> ADP + TPP | cytosol_0 | 2.7.4.16 | kb|g.575.peg.1124 | -
ATP:4-methyl-5-(2-hydroxyethyl)-thiazole 2-phosphotransferase | 4-Methyl-5--2-hydroxyethyl-thiazole + ATP <-> ADP + 4-Methyl-5--2-phosphoethyl-thiazole | cytosol_0 | 2.7.1.50 | kb|g.575.peg.1138 | -
ATP:thiamine phosphotransferase | ATP + Thiamin -> ADP + Thiamine phosphate | cytosol_0 | 2.7.1.89 | unknown gene | -

Genes: kb|g.575.peg.1639, kb|g.575.peg.1139, kb|g.575.peg.1124, kb|g.575.peg.1138

Subsystem: Thiamine metabolism